SRR9205627.asm1 (Gibbons-Lab/2021_microbiome_course_data): Lysine metabolism
Organism: an organism or community that the file does not name
9 reactions and 4 genes.
The model file names no subsystems; reactions are grouped by the subsystem or pathway that their identifiers have in BiGG, VMH, KEGG or MetaCyc, so a group may be only a fragment of its pathway.

1. L-aminoadipate-semialdehyde dehydrogenase (NADH), EC 1.2.1.31
   L 2 Aminoadipate 6 semialdehyde + H2O + NAD+ → L 2 Aminoadipate + 2 H+ + NADH  (cytosol)

2. 2 aminoadipate transaminase, EC 2.6.1.39
   2 Oxoadipate + L-Glutamate ⇌ L 2 Aminoadipate + 2-Oxoglutarate  (cytosol)
   Genes: k141_127_32

3. 5-aminopentanoate:2-oxoglutarate aminotransferase, EC 2.6.1.48
   5-Aminopentanoate + 2-Oxoglutarate ⇌ L-Glutamate + 5-Oxopentanoate  (cytosol)
   Genes: k141_3_79

4. Glutarate-semialdehyde:NAD+ oxidoreductase, EC 1.2.1.20
   H2O + NAD+ + 5-Oxopentanoate ⇌ Glutarate + 2 H+ + NADH  (cytosol)

5. Glutaryl-CoA synthetase, EC 6.2.1.6
   ATP + CoA + Glutarate → ADP + Glutaryl-CoA mitochondria + Phosphate  (cytosol)
   Genes: k141_41_444

6. Glutaryl CoAdihydrolipoamide S succinyltransferase, EC 2.3.1.61
   S-Glutaryldihydrolipoamide + CoA ⇌ Dihydrolipoamide + Glutaryl-CoA mitochondria  (cytosol)
   Genes: k141_25_29

7. Cadaverine aminotranferase
   1,5-Diaminopentane + 2-Oxoglutarate → L-Glutamate + H2O + H+ + Piperideine  (cytosol)

8. Piperideine dehydrogenase, EC 1.5.1
   2 H2O + NAD+ + Piperideine → 5-Aminopentanoate + H+ + NADH  (cytosol)

9. 2 Oxoadipatelipoamde 2 oxidoreductase decarboxylating and acceptor succinylating, EC 1.2.4.2
   2 Oxoadipate + H+ + Lipoamide → S-Glutaryldihydrolipoamide + CO2  (cytosol)
   Genes: k141_25_29